Pathway: Pyrimidine metabolism - Streptomyces sp. RLB1-33
KEGG pathway strl00240
Organism: Streptomyces sp. RLB1-33 (Prokaryotes > Bacteria > Actinomycetota > Streptomyces)
Genes are placed on KEGG's reference pathway by orthology. The organism may not use every step.
Class: Metabolism > Nucleotide metabolism

Pyrimidine deoxyribonucleotide biosynthesis, UDP => dTTP (module M00938, complete in this genome):
(1) UDP => dUDP. dUDP + Thioredoxin disulfide + H2O <=> Thioredoxin + UDP (R02018, EC 1.17.4.1). Catalysed by ribonucleoside-diphosphate reductase alpha chain: HEP84_33555, HEP84_37220; ribonucleoside-diphosphate reductase beta chain: HEP84_33550.
(2) dUDP <=> dUTP. ATP + dUDP <=> ADP + dUTP (R02331, EC 2.7.4.6). Catalysed by nucleoside-diphosphate kinase: ndk (HEP84_19580).
(3) dUTP => dUMP. dUTP + H2O <=> dUMP + Diphosphate (R02100, EC 3.6.1.23). Catalysed by dUTP diphosphatase: dut (HEP84_37530).
(4) dUMP => dTMP. dUMP + 5,10-Methylenetetrahydrofolate <=> Dihydrofolate + dTMP (R02101, EC 2.1.1.45). Catalysed by thymidylate synthase: HEP84_45435. Alternatively: 5,10-Methylenetetrahydrofolate + dUMP + NADPH + H+ <=> Tetrahydrofolate + dTMP + NADP+ (R06613, EC 2.1.1.148). Catalysed by thymidylate synthase (FAD): thyX (HEP84_36725).
(5) dTMP => dTDP. ATP + dTMP <=> ADP + dTDP (R02094, EC 2.7.4.9). Catalysed by dTMP kinase: tmk (HEP84_28730).
(6) dTDP <=> dTTP. ATP + dTDP <=> ADP + dTTP (R02093, EC 2.7.4.6). Catalysed by nucleoside-diphosphate kinase: ndk.

Pyrimidine ribonucleotide biosynthesis, UMP => UDP/UTP,CDP/CTP (module M00052, complete in this genome):
(1) UMP <=> UDP. ATP + UMP <=> ADP + UDP (R00158, EC 2.7.4.22). Catalysed by uridylate kinase: pyrH (HEP84_36080).
(2) UDP <=> UTP. ATP + UDP <=> ADP + UTP (R00156, EC 2.7.4.6). Catalysed by nucleoside-diphosphate kinase: ndk.
(3) UTP => CTP. ATP + UTP + Ammonia <=> ADP + Orthophosphate + CTP (R00571, EC 6.3.4.2). Catalysed by CTP synthase: HEP84_14395. Alternatively: ATP + UTP + L-Glutamine + H2O <=> ADP + Orthophosphate + CTP + L-Glutamate (R00573, EC 6.3.4.2). Catalysed by CTP synthase: HEP84_14395.
(4) CTP <=> CDP. ATP + CDP <=> ADP + CTP (R00570, EC 2.7.4.6). Catalysed by nucleoside-diphosphate kinase: ndk.

Deoxyribonucleotide biosynthesis, ADP/GDP/CDP/UDP => dATP/dGTP/dCTP/dUTP (module M00053, complete in this genome):
(1) ADP => dADP. dADP + Thioredoxin disulfide + H2O <=> Thioredoxin + ADP (R02017, EC 1.17.4.1). Catalysed by ribonucleoside-diphosphate reductase alpha chain: HEP84_33555, HEP84_37220; ribonucleoside-diphosphate reductase beta chain: HEP84_33550.
(2) dADP => dATP. ATP + dADP <=> ADP + dATP (R01137, EC 2.7.4.6). Catalysed by nucleoside-diphosphate kinase: ndk.
(3) New starting compound: GDP => dGDP. dGDP + Thioredoxin disulfide + H2O <=> GDP + Thioredoxin (R02019, EC 1.17.4.1). Catalysed by ribonucleoside-diphosphate reductase alpha chain: HEP84_33555, HEP84_37220; ribonucleoside-diphosphate reductase beta chain: HEP84_33550.
(4) dGDP => dGTP. ATP + dGDP <=> ADP + dGTP (R01857, EC 2.7.4.6). Catalysed by nucleoside-diphosphate kinase: ndk.
(5) New starting compound: CDP => dCDP. dCDP + Thioredoxin disulfide + H2O <=> Thioredoxin + CDP (R02024, EC 1.17.4.1). Catalysed by ribonucleoside-diphosphate reductase alpha chain: HEP84_33555, HEP84_37220; ribonucleoside-diphosphate reductase beta chain: HEP84_33550.
(6) dCDP <=> dCTP. ATP + dCDP <=> ADP + dCTP (R02326, EC 2.7.4.6). Catalysed by nucleoside-diphosphate kinase: ndk.
(7) New starting compound: UDP => dUDP. Reaction R02018 (HEP84_33555, HEP84_37220, HEP84_33550), as in step 1 of module M00938.
(8) dUDP <=> dUTP. Reaction R02331 (ndk), as in step 2 of module M00938.

De novo pyrimidine biosynthesis, glutamine (+ PRPP) => UMP (module M00051, partly present):
(1) L-Glutamine => Carbamoyl phosphate. 2 ATP + L-Glutamine + HCO3- + H2O <=> 2 ADP + Orthophosphate + L-Glutamate + Carbamoyl phosphate (R00575, EC 6.3.5.5). Catalysed by carbamoyl-phosphate synthase large subunit: carB (HEP84_12365); carbamoyl-phosphate synthase small subunit: carA (HEP84_12370).
(2) Carbamoyl phosphate => N-Carbamoyl-L-aspartate. Carbamoyl phosphate + L-Aspartate <=> Orthophosphate + N-Carbamoyl-L-aspartate (R01397, EC 2.1.3.2). Catalysed by aspartate carbamoyltransferase catalytic subunit: HEP84_12385.
(3) N-Carbamoyl-L-aspartate <=> (S)-Dihydroorotate. (S)-Dihydroorotate + H2O <=> N-Carbamoyl-L-aspartate (R01993, EC 3.5.2.3). Catalysed by dihydroorotase: HEP84_12380.
(4) (S)-Dihydroorotate <=> Orotate. (S)-Dihydroorotate + Quinone <=> Orotate + Hydroquinone (R01868, EC 1.3.5.2). Catalysed by dihydroorotate dehydrogenase: HEP84_12360.
(5) Orotate + 5-Phospho-alpha-D-ribose 1-diphosphate <=> Orotidine 5'-phosphate. Orotidine 5'-phosphate + Diphosphate <=> Orotate + 5-Phospho-alpha-D-ribose 1-diphosphate (R01870, EC 2.4.2.10). Catalysed by orotate phosphoribosyltransferase: pyrE (HEP84_28080).
(6) Orotidine 5'-phosphate => UMP. Orotidine 5'-phosphate <=> UMP + CO2 (R00965, EC 4.1.1.23). Catalysed by orotidine-5'-phosphate decarboxylase: pyrF (HEP84_12355).

Pyrimidine degradation, uracil => beta-alanine, thymine => 3-aminoisobutanoate (module M00046, partly present):
(1) Uracil <=> 5,6-Dihydrouracil. Reaction R00978 or R00977. No gene is listed for this step.
(2) 5,6-Dihydrouracil <=> 3-Ureidopropionate. 5,6-Dihydrouracil + H2O <=> 3-Ureidopropionate (R02269, EC 3.5.2.2). Catalysed by dihydropyrimidinase: hydA (HEP84_40405).
(3) 3-Ureidopropionate => beta-Alanine. 3-Ureidopropionate + H2O <=> beta-Alanine + CO2 + Ammonia (R00905, EC 3.5.1.6). Catalysed by beta-ureidopropionase: HEP84_40385, HEP84_40400; beta-ureidopropionase / N-carbamoyl-L-amino-acid hydrolase: HEP84_22195.
(4) New starting compound: Thymine <=> (R)-5,6-Dihydrothymine. Reaction R01415 or R11026. No gene is listed for this step.
(5) (R)-5,6-Dihydrothymine <=> (R)-3-Ureidoisobutyrate. (R)-5,6-Dihydrothymine + H2O <=> (R)-3-Ureidoisobutyrate (R03055, EC 3.5.2.2). Catalysed by dihydropyrimidinase: hydA.
(6) (R)-3-Ureidoisobutyrate => (R)-3-Amino-2-methylpropanoate. (R)-3-Ureidoisobutyrate + H2O <=> (R)-3-Amino-2-methylpropanoate + CO2 + Ammonia (R04666, EC 3.5.1.6). Catalysed by beta-ureidopropionase: HEP84_40385, HEP84_40400; beta-ureidopropionase / N-carbamoyl-L-amino-acid hydrolase: HEP84_22195.

Further reactions:
- 3-Oxopropanoate => 3-Hydroxypropanoate. 3-Hydroxypropanoate + NADP+ <=> 3-Oxopropanoate + NADPH + H+ (R09289, EC 1.1.1.-). Catalysed by 3-hydroxypropanoate dehydrogenase: HEP84_32735.
- Uracil => UMP. UMP + Diphosphate <=> Uracil + 5-Phospho-alpha-D-ribose 1-diphosphate (R00966, EC 2.4.2.9). Catalysed by uracil phosphoribosyltransferase: upp (HEP84_25480); pyrimidine operon attenuation protein / uracil phosphoribosyltransferase: pyrR (HEP84_12390).
- UMP => Uridine. UMP + H2O <=> Uridine + Orthophosphate (R00963, EC 3.1.3.5). Catalysed by 5'-nucleotidase: HEP84_24875; 5'-nucleotidase: HEP84_20985.
- Uridine => UMP. ATP + Uridine <=> ADP + UMP (R00964, EC 2.7.1.48). Catalysed by uridine kinase: HEP84_00045, HEP84_53680.
- Uracil <=> Pseudouridine 5'-phosphate. Uracil + D-Ribose 5-phosphate <=> Pseudouridine 5'-phosphate + H2O (R01055, EC 4.2.1.70). Catalysed by pseudouridylate synthase: HEP84_15600.
- Uridine => UMP. UTP + Uridine <=> UDP + UMP (R00967). Catalysed by uridine kinase: HEP84_00045, HEP84_53680.
- Uridine => UMP. GTP + Uridine <=> GDP + UMP (R00968, EC 2.7.1.48). Catalysed by uridine kinase: HEP84_00045, HEP84_53680.
- Uridine => UMP. ITP + Uridine <=> IDP + UMP (R00970). Catalysed by uridine kinase: HEP84_00045, HEP84_53680.
- Uridine => Uracil. Uridine + H2O <=> Uracil + D-Ribose (R01080, EC 3.2.2.3). Catalysed by inosine/uridine nucleosidase: HEP84_20100.
- Uridine <=> Uracil. Uridine + Orthophosphate <=> Uracil + alpha-D-Ribose 1-phosphate (R01876, EC 2.4.2.3). Catalysed by uridine phosphorylase: HEP84_13635.
- Uridine => UMP. dGTP + Uridine <=> dGDP + UMP (R01880). Catalysed by uridine kinase: HEP84_00045, HEP84_53680.
- Uridine => UMP. dTTP + Uridine <=> dTDP + UMP (R02097). Catalysed by uridine kinase: HEP84_00045, HEP84_53680.
- Uridine => UMP. dCTP + Uridine <=> dCDP + UMP (R02327). Catalysed by uridine kinase: HEP84_00045, HEP84_53680.
- Uridine => UMP. dUTP + Uridine <=> dUDP + UMP (R02332). Catalysed by uridine kinase: HEP84_00045, HEP84_53680.
- dUMP => dUDP. ATP + dUMP <=> ADP + dUDP (R02098, EC 2.7.4.9). Catalysed by dTMP kinase: tmk.
- dUMP => Deoxyuridine. dUMP + H2O <=> Deoxyuridine + Orthophosphate (R02102, EC 3.1.3.5). Catalysed by 5'-nucleotidase: HEP84_24875; 5'-nucleotidase: HEP84_20985.
- Deoxyuridine => dUMP. ATP + Deoxyuridine <=> ADP + dUMP (R02099, EC 2.7.1.21). Catalysed by thymidine kinase: HEP84_37450.
- Deoxyuridine <=> Uracil. Deoxyuridine + Orthophosphate <=> Uracil + 2-Deoxy-D-ribose 1-phosphate (R02484, EC 2.4.2.3, 2.4.2.4). Catalysed by uridine phosphorylase: HEP84_13635; thymidine phosphorylase: HEP84_31770.
- dTMP => Thymidine. dTMP + H2O <=> Thymidine + Orthophosphate (R01569, EC 3.1.3.5). Catalysed by 5'-nucleotidase: HEP84_24875; 5'-nucleotidase: HEP84_20985.
- Thymidine => dTMP. ATP + Thymidine <=> ADP + dTMP (R01567, EC 2.7.1.21). Catalysed by thymidine kinase: HEP84_37450.
- Thymidine <=> Thymine + 2-Deoxy-D-ribose 1-phosphate. Thymidine + Orthophosphate <=> Thymine + 2-Deoxy-D-ribose 1-phosphate (R01570, EC 2.4.2.4). Catalysed by thymidine phosphorylase: HEP84_31770.
- dTTP => dTMP. dTTP + H2O <=> dTMP + Diphosphate (R11323, EC 3.6.1.-). Catalysed by nucleoside triphosphate pyrophosphatase: HEP84_31930.
- UTP => UMP. UTP + H2O <=> UMP + Diphosphate (R00662, EC 3.6.1.-). Catalysed by nucleoside triphosphate pyrophosphatase: HEP84_31930.
- CTP => CMP. CTP + H2O <=> CMP + Diphosphate (R00515, EC 3.6.1.-). Catalysed by nucleoside triphosphate pyrophosphatase: HEP84_31930.
- Cytosine => Uracil. Cytosine + H2O <=> Uracil + Ammonia (R00974, EC 3.5.4.1). Catalysed by cytosine/creatinine deaminase: HEP84_07595, HEP84_30245; cytosine/creatinine deaminase: HEP84_29715.
- Cytidine => CMP. ATP + Cytidine <=> ADP + CMP (R00513, EC 2.7.1.213, 2.7.1.48). Catalysed by uridine kinase: HEP84_00045, HEP84_53680; nucleoside kinase: HEP84_35745.
- CMP => Cytidine. CMP + H2O <=> Cytidine + Orthophosphate (R00511, EC 3.1.3.5). Catalysed by 5'-nucleotidase: HEP84_24875; 5'-nucleotidase: HEP84_20985.
- Cytidine => CMP. UTP + Cytidine <=> UDP + CMP (R00516). Catalysed by uridine kinase: HEP84_00045, HEP84_53680.
- CMP <=> CDP. ATP + CMP <=> ADP + CDP (R00512, EC 2.7.4.25). Catalysed by CMP/dCMP kinase: cmk (HEP84_14305).
- dCMP => Deoxycytidine. dCMP + H2O <=> Deoxycytidine + Orthophosphate (R01664, EC 3.1.3.5). Catalysed by 5'-nucleotidase: HEP84_24875; 5'-nucleotidase: HEP84_20985.
- dCMP <=> dCDP. ATP + dCMP <=> ADP + dCDP (R01665, EC 2.7.4.25). Catalysed by CMP/dCMP kinase: cmk.
- 2'-Deoxy-5-hydroxymethylcytidine-5'-diphosphate => 2'-Deoxy-5-hydroxymethylcytidine-5'-triphosphate. 2'-Deoxy-5-hydroxymethylcytidine-5'-diphosphate + ATP <=> 2'-Deoxy-5-hydroxymethylcytidine-5'-triphosphate + ADP (R00139, EC 2.7.4.6). Catalysed by nucleoside-diphosphate kinase: ndk.
- Deoxycytidine => Deoxyuridine. Deoxycytidine + H2O <=> Deoxyuridine + Ammonia (R02485, EC 3.5.4.5). Catalysed by cytidine deaminase: HEP84_31765.
- dCTP => dUTP. dCTP + H2O <=> dUTP + Ammonia (R02325, EC 3.5.4.13). Catalysed by dCTP deaminase: dcd (HEP84_27875), dcd (HEP84_54840), HEP84_54845.
- Cytidine => CMP. GTP + Cytidine <=> GDP + CMP (R00517, EC 2.7.1.48). Catalysed by uridine kinase: HEP84_00045, HEP84_53680.
- Cytidine => CMP. dATP + Cytidine <=> dADP + CMP (R01548). Catalysed by uridine kinase: HEP84_00045, HEP84_53680.
- Cytidine => Uridine. Cytidine + H2O <=> Uridine + Ammonia (R01878, EC 3.5.4.5). Catalysed by cytidine deaminase: HEP84_31765.
- Cytidine => CMP. dGTP + Cytidine <=> dGDP + CMP (R02091). Catalysed by uridine kinase: HEP84_00045, HEP84_53680.
- Cytidine => CMP. dCTP + Cytidine <=> dCDP + CMP (R02371). Catalysed by uridine kinase: HEP84_00045, HEP84_53680.
- Cytidine => CMP. dUTP + Cytidine <=> dUDP + CMP (R02372). Catalysed by uridine kinase: HEP84_00045, HEP84_53680.
- 5-Methylcytosine => Thymine. 5-Methylcytosine + H2O <=> Thymine + Ammonia (R01411, EC 3.5.4.1). Catalysed by cytosine/creatinine deaminase: HEP84_07595, HEP84_30245; cytosine/creatinine deaminase: HEP84_29715.
- 2',3'-Cyclic UMP => 3'-UMP. 2',3'-Cyclic UMP + H2O <=> 3'-UMP (R03538, EC 3.1.4.16). Catalysed by 2',3'-cyclic-nucleotide 2'-phosphodiesterase / 3'-nucleotidase: HEP84_15910, HEP84_28205.
- 3'-UMP => Uridine. 3'-UMP + H2O <=> Uridine + Orthophosphate (R01877, EC 3.1.3.6). Catalysed by 2',3'-cyclic-nucleotide 2'-phosphodiesterase / 3'-nucleotidase: HEP84_15910, HEP84_28205.
- 2',3'-Cyclic CMP => 3'-CMP. 2',3'-Cyclic CMP + H2O <=> 3'-CMP (R03929, EC 3.1.4.16). Catalysed by 2',3'-cyclic-nucleotide 2'-phosphodiesterase / 3'-nucleotidase: HEP84_15910, HEP84_28205.
- 3'-CMP => Cytidine. 3'-CMP + H2O <=> Cytidine + Orthophosphate (R02370, EC 3.1.3.6). Catalysed by 2',3'-cyclic-nucleotide 2'-phosphodiesterase / 3'-nucleotidase: HEP84_15910, HEP84_28205.

Modules complete in this genome:
- Pyrimidine ribonucleotide biosynthesis, UMP => UDP/UTP,CDP/CTP (M00052)
- Deoxyribonucleotide biosynthesis, ADP/GDP/CDP/UDP => dATP/dGTP/dCTP/dUTP (M00053)
- Pyrimidine deoxyribonucleotide biosynthesis, UDP => dTTP (M00938)
